One subsystem of 382_genome (pavan-kumar-s/community_modelling), a genome-scale metabolic model of an organism or community that the file does not name: 3 reactions and 3 genes.

- H+ + Malonyl-CoA => CO2 + Acetyl-CoA in the cytosol. malonyl-CoA carboxy-lyase (acetyl-CoA-forming) (EC 4.1.1.9), encoded by NODE_1_271583_273154 or NODE_1_369356_367674. KEGG R00233; MetaNetX MNXR101412.
- Methylmalonyl-CoA => CO2 + Propionyl-CoA in the cytosol. Methylmalonyl-CoA carboxy-lyase (EC 4.1.1.9), encoded by NODE_1_271583_273154 or NODE_1_369356_367674. KEGG R05373; MetaNetX MNXR109524.
- H+ + L-methylmalonyl-CoA => CO2 + Propionyl-CoA in the cytosol. methylmalonyl-CoA carboxy-lyase (EC 4.1.1.9), encoded by NODE_1_3086593_3085820 or NODE_1_271583_273154 or NODE_1_369356_367674.

Subsystem: tetracenomycin C biosynthesis